KBase model GCF_000202635.1: Synthesis and degradation of ketone bodies
Organism: Microbacterium testaceum StLB037
3 reactions and 4 genes.
The model file names no subsystems; reactions are grouped by the subsystem or pathway that their identifiers have in BiGG, VMH, KEGG or MetaCyc, so a group may be only a fragment of its pathway.

reaction | equation | compartment | EC | gene rule | PMID
rxn00992_c0: (R)-3-Hydroxybutanoate:NAD+ oxidoreductase | NAD + (R)-3-Hydroxybutanoate <-> NADH + H+ + Acetoacetate | cytosol | 1.1.1.30 | MTES_RS07575 | -
rxn00290_c0: succinyl-CoA:acetoacetate CoA-transferase | Succinyl-CoA + Acetoacetate <-> Succinate + Acetoacetyl-CoA | cytosol | 2.8.3.5 | MTES_RS15750 or MTES_RS15745 | -
rxn00991_c0: (S)-3-hydroxy-3-methylglutaryl-CoA acetoacetate-lyase (acetyl-CoA-forming) | HMG-CoA <-> Acetyl-CoA + Acetoacetate | cytosol | 4.1.3.4 | MTES_RS07975 | -

Genes: MTES_RS15750, MTES_RS15745, MTES_RS07575, MTES_RS07975